5-methoxybenzimidazolyl adenosylcobamide biosynthesis from adenosylcobinamide-GDP in an organism or community that the file does not name
Subsystem of 1_base (AuReMe/MeneVal), a genome-scale metabolic model of an organism or community that the file does not name. It holds 3 reactions and 5 genes.

1. Nicotinate-nucleotide--dimethylbenzimidazole phosphoribosyltransferase (RXN-19300)
   β-nicotinate D-ribonucleotide + 5-methoxybenzimidazole → H+ + 5-methoxybenzimidazole ribotide phosphate + nicotinate  (cytosol)
   Genes: (c2477) or (c1396) or (c1395)

2. Cobalamin [5'-phosphate] synthase (RXN-19304)
   adenosylcobinamide-GDP + 5-methoxybenzimidazole ribotide phosphate → Coα-[α-(5-methoxybenzimidazolyl)]-Coβ-adenosylcobamide 5'-phosphate + GMP + H+  (cytosol)
   Genes: c2478

3. Alpha-ribazole-5'-phosphate phosphatase (RXN-19323)
   Coα-[α-(5-methoxybenzimidazolyl)]-Coβ-adenosylcobamide 5'-phosphate + H2O → Coα-[α-(5-methoxybenzimidazolyl)]-Coβ-adenosylcobamide + phosphate  (cytosol)
   Genes: c0729